170 (SBRG/bigg_models): Cofactor and Prosthetic Group Biosynthesis (part 1 of 2)
Organism: an organism or community that the file does not name
228 reactions and 180 genes.

1. Acyl-carrier protein synthase, EC 2.7.8.7
   apoprotein + CoA -> acyl carrier protein + Adenosine 3',5'-bisphosphate + H+  (cytosol)
   Genes: Y75_p3703 or Y75_p2516

2. 4-amino-4-deoxychorismate synthase, EC 2.6.1.85
   L-Glutamine + chorismate -> 4-amino-4-deoxychorismate + L-Glutamate  (cytosol)
   Genes: Y75_p3815 and Y75_p1787

3. 4-aminobenzoate synthase, EC 4.1.3.38
   4-amino-4-deoxychorismate -> H+ + Pyruvate + 4-Aminobenzoate  (cytosol)
   Genes: Y75_p1066

4. Dihydropteroate synthase, EC 2.5.1.15
   6-hydroxymethyl-dihydropterin pyrophosphate + 4-Aminobenzoate -> Diphosphate + Dihydropteroate  (cytosol)
   Genes: Y75_p3097

5. Dihydrofolate synthase, EC 6.3.2.12, 6.3.2.17
   ATP + L-Glutamate + Dihydropteroate -> Phosphate + H+ + 7,8-Dihydrofolate + ADP  (cytosol)
   Genes: Y75_p2281

6. Dihydrofolate reductase, EC 1.5.1.3
   H+ + NADPH + 7,8-Dihydrofolate <-> 5,6,7,8-Tetrahydrofolate + NADP+  (cytosol)
   Genes: Y75_p1582 or Y75_p0048

7. 1-deoxy-D-xylulose 5-phosphate synthase, EC 2.2.1.7
   Pyruvate + Glyceraldehyde 3-phosphate + H+ -> 1-deoxy-D-xylulose 5-phosphate + CO2  (cytosol)
   Genes: Y75_p0408

8. 1-deoxy-D-xylulose reductoisomerase, EC 1.1.1.267
   1-deoxy-D-xylulose 5-phosphate + NADPH + H+ -> 2-C-methyl-D-erythritol 4-phosphate + NADP+  (cytosol)
   Genes: Y75_p0169

9. 2-C-methyl-D-erythritol 4-phosphate cytidylyltransferase, EC 2.7.7.60
   CTP + 2-C-methyl-D-erythritol 4-phosphate + H+ -> 4-(cytidine 5'-diphospho)-2-C-methyl-D-erythritol + Diphosphate  (cytosol)
   Genes: Y75_p2685

10. 4-(cytidine 5'-diphospho)-2-C-methyl-D-erythritol kinase, EC 2.7.1.148
   4-(cytidine 5'-diphospho)-2-C-methyl-D-erythritol + ATP -> H+ + ADP + 2-phospho-4-(cytidine 5'-diphospho)-2-C-methyl-D-erythritol  (cytosol)
   Genes: Y75_p1180

11. 2-C-methyl-D-erythritol 2,4-cyclodiphosphate synthase, EC 4.6.1.12
   2-phospho-4-(cytidine 5'-diphospho)-2-C-methyl-D-erythritol -> CMP + 2-C-methyl-D-erythritol 2,4-cyclodiphosphate  (cytosol)
   Genes: Y75_p2684

12. 2C-methyl-D-erythritol 2,4 cyclodiphosphate dehydratase
   H+ + 2 Flavodoxin reduced + 2-C-methyl-D-erythritol 2,4-cyclodiphosphate -> 1-hydroxy-2-methyl-2-(E)-butenyl 4-diphosphate + H2O + 2 flavodoxin semi oxidized  (cytosol)
   Genes: (Y75_p2827 and Y75_p2468) or (Y75_p0663 and Y75_p2468)

13. 1-hydroxy-2-methyl-2-(E)-butenyl 4-diphosphate reductase (dmpp), EC 1.17.1.2
   H+ + NADH + 1-hydroxy-2-methyl-2-(E)-butenyl 4-diphosphate -> Dimethylallyl diphosphate + H2O + NAD+  (cytosol)
   Genes: Y75_p0029

14. Dimethylallyltranstransferase, EC 2.5.1.1
   Dimethylallyl diphosphate + Isopentenyl diphosphate -> Geranyl diphosphate + Diphosphate  (cytosol)
   Genes: Y75_p0409

15. Geranyltranstransferase, EC 2.5.1.10
   Geranyl diphosphate + Isopentenyl diphosphate -> Farnesyl diphosphate + Diphosphate  (cytosol)
   Genes: Y75_p0409

16. Heme O synthase, EC 2.5.1.-
   H2O + Protoheme + Farnesyl diphosphate -> Diphosphate + Heme O  (cytosol)
   Genes: Y75_p0416

17. Octaprenyl pyrophosphate synthase, EC 2.5.1.90
   Farnesyl diphosphate + 5 Isopentenyl diphosphate -> 5 Diphosphate + all-trans-Octaprenyl diphosphate  (cytosol)
   Genes: Y75_p3107

18. 1,4-dihydroxy-2-naphthoate octaprenyltransferase, EC 2.5.1.74
   all-trans-Octaprenyl diphosphate + 1,4-Dihydroxy-2-naphthoate + H+ -> Diphosphate + CO2 + 2-Demethylmenaquinol 8  (cytosol)
   Genes: Y75_p3257

19. S-adenosylmethione:2-demthylmenaquinole methyltransferase (menaquinone 8), EC 2.1.1.163
   S-Adenosyl-L-methionine + 2-Demethylmenaquinol 8 -> H+ + Menaquinol 8 + S-Adenosyl-L-homocysteine  (cytosol)
   Genes: Y75_p3345

20. Hydroxybenzoate octaprenyltransferase, EC 2.5.1.39
   4-Hydroxybenzoate + all-trans-Octaprenyl diphosphate -> Diphosphate + 3-Octaprenyl-4-hydroxybenzoate  (cytosol)
   Genes: Y75_p3927

21. Octaprenyl-hydroxybenzoate decarboxylase, EC 4.1.1.98
   3-Octaprenyl-4-hydroxybenzoate + H+ -> CO2 + 2-Octaprenylphenol  (cytosol)
   Genes: Y75_p3337 and Y75_p2277

22. 2-Octaprenylphenol hydroxylase
   2-Octaprenylphenol + 0.5 O2 -> 2-Octaprenyl-6-hydroxyphenol  (cytosol)
   Genes: Y75_p3343

23. 2-octaprenyl-6-hydroxyphenol methylase, EC 2.1.1.222
   S-Adenosyl-L-methionine + 2-Octaprenyl-6-hydroxyphenol -> S-Adenosyl-L-homocysteine + 2-Octaprenyl-6-methoxyphenol + H+  (cytosol)
   Genes: Y75_p2194

24. 2-octaprenyl-6-methoxyphenol hydroxylase
   2-Octaprenyl-6-methoxyphenol + 0.5 O2 -> 2-Octaprenyl-6-methoxy-1,4-benzoquinol  (cytosol)
   Genes: Y75_p2839

25. 2-Octaprenyl-6-methoxy-benzoquinol methylase, EC 2.1.1.201
   S-Adenosyl-L-methionine + 2-Octaprenyl-6-methoxy-1,4-benzoquinol -> H+ + S-Adenosyl-L-homocysteine + 2-Octaprenyl-3-methyl-6-methoxy- 1,4-benzoquinol  (cytosol)
   Genes: Y75_p3345

26. 2-Octaprenyl-3-methyl-6-methoxy-1,4-benzoquinol hydroxylase
   2-Octaprenyl-3-methyl-6-methoxy- 1,4-benzoquinol + 0.5 O2 -> 2-Octaprenyl-3-methyl-5-hydroxy-6-methoxy-1,4-benzoquinol  (cytosol)
   Genes: Y75_p0652

27. 3-Dimethylubiquinonol 3-methyltransferase, EC 2.1.1.64
   S-Adenosyl-L-methionine + 2-Octaprenyl-3-methyl-5-hydroxy-6-methoxy-1,4-benzoquinol -> Ubiquinol-8 + H+ + S-Adenosyl-L-homocysteine  (cytosol)
   Genes: Y75_p2194

28. 2-Octaprenyl-3-methyl-6-methoxy-1,4-benzoquinol hydroxylase (anaerobic)
   2-Octaprenyl-3-methyl-6-methoxy- 1,4-benzoquinol + 3 H2O + 2 ATP + NAD+ -> 3 H+ + NADH + 2 ADP + 2 Phosphate + 2-Octaprenyl-3-methyl-5-hydroxy-6-methoxy-1,4-benzoquinol  (cytosol)

29. 2-octaprenyl-6-methoxyphenol hydroxylase (anaerobic)
   NAD+ + 2-Octaprenyl-6-methoxyphenol + 2 ATP + 3 H2O -> 3 H+ + 2 ADP + 2 Phosphate + NADH + 2-Octaprenyl-6-methoxy-1,4-benzoquinol  (cytosol)

30. 2-Octaprenylphenol hydroxylase (anaerobic)
   2-Octaprenylphenol + NAD+ + 3 H2O + 2 ATP -> 3 H+ + 2 ADP + 2-Octaprenyl-6-hydroxyphenol + NADH + 2 Phosphate  (cytosol)

31. Undecaprenyl diphosphate synthase, EC 2.5.1, 2.5.1.31, 2.5.1.
   8 Isopentenyl diphosphate + Farnesyl diphosphate -> Undecaprenyl diphosphate + 8 Diphosphate  (cytosol)
   Genes: Y75_p0170

32. Isopentenyl-diphosphate D-isomerase, EC 5.3.3.2
   Isopentenyl diphosphate <-> Dimethylallyl diphosphate  (cytosol)
   Genes: Y75_p2821

33. 1-hydroxy-2-methyl-2-(E)-butenyl 4-diphosphate reductase (ipdp), EC 1.17.1.2
   H+ + NADH + 1-hydroxy-2-methyl-2-(E)-butenyl 4-diphosphate -> NAD+ + H2O + Isopentenyl diphosphate  (cytosol)
   Genes: Y75_p0029

34. 2C-methyl-D-erythritol 2,4 cyclodiphosphate dehydratase
   2-C-methyl-D-erythritol 2,4-cyclodiphosphate + NADH -> NAD+ + H2O + 1-hydroxy-2-methyl-2-(E)-butenyl 4-diphosphate  (cytosol)
   Genes: Y75_p2468

35. Pyridoxine 5'-phosphate synthase
   1-deoxy-D-xylulose 5-phosphate + O-Phospho-4-hydroxy-L-threonine + NAD+ -> Pyridoxine 5'-phosphate + Phosphate + H+ + NADH + 2 H2O + CO2  (cytosol)
   Genes: Y75_p0052 and Y75_p2517

36. Pyridoxine 5'-phosphate oxidase (anaerboic
   Pyridoxine 5'-phosphate + NAD+ -> H+ + NADH + Pyridoxal 5'-phosphate  (cytosol)

37. D-alanine transaminase
   D-Alanine + Pyridoxal 5'-phosphate -> Pyruvate + Pyridoxamine 5'-phosphate  (cytosol)
   Genes: Y75_p2504 or Y75_p0843

38. Hypothetical enyme, EC 3.1.3.74
   H2O + Pyridoxamine 5'-phosphate -> Pyridoxamine + Phosphate  (cytosol)

39. Pyridoxamine kinase, EC 2.7.1.35
   Pyridoxamine + ATP -> H+ + ADP + Pyridoxamine 5'-phosphate  (cytosol)
   Genes: Y75_p2379

40. Pyridoxamine 5'-phosphate oxidase, EC 1.4.3.5
   Pyridoxamine 5'-phosphate + O2 + H2O -> Ammonium + Hydrogen peroxide + Pyridoxal 5'-phosphate  (cytosol)
   Genes: Y75_p1615

41. Alanine transaminase
   L-Alanine + Pyridoxal 5'-phosphate -> Pyruvate + Pyridoxamine 5'-phosphate  (cytosol)
   Genes: Y75_p0843 or Y75_p2504

42. Pyridoxal 5-phosphate phosphatase, EC 3.1.3.74
   H2O + Pyridoxal 5'-phosphate -> Phosphate + Pyridoxal  (cytosol)
   Genes: Y75_p0434 or Y75_p3352 or Y75_p0739

43. Pyridoxal kinase, EC 2.7.1.35
   Pyridoxal + ATP -> H+ + ADP + Pyridoxal 5'-phosphate  (cytosol)
   Genes: Y75_p1613 or Y75_p2379

44. Pyridoxine 5'-phosphate oxidase, EC 1.4.3.5
   Pyridoxine 5'-phosphate + O2 -> Hydrogen peroxide + Pyridoxal 5'-phosphate  (cytosol)
   Genes: Y75_p1615

45. Pyridoxine 5-phosphate phosphatase, EC 3.1.3.74
   Pyridoxine 5'-phosphate + H2O -> Pyridoxine + Phosphate  (cytosol)
   Genes: Y75_p0739

46. Pyridoxine kinase, EC 2.7.1.35
   ATP + Pyridoxine -> Pyridoxine 5'-phosphate + H+ + ADP  (cytosol)
   Genes: Y75_p2379

47. Thiazole phosphate synthesis
   H+ + NADPH + 1-deoxy-D-xylulose 5-phosphate + ATP + IscS with bound sulfur + dehydroglycine -> IscS sulfur acceptor protein + NADP+ + Diphosphate + 2 H2O + 4-Methyl-5-(2-phosphoethyl)-thiazole + AMP + CO2  (cytosol)
   Genes: Y75_p2483 and Y75_p3204 and Y75_p3207 and Y75_p0411 and Y75_p3205

48. Thiamine-phosphate diphosphorylase, EC 2.5.1.3
   H+ + 4-Methyl-5-(2-phosphoethyl)-thiazole + 2-Methyl-4-amino-5-hydroxymethylpyrimidine diphosphate -> Thiamin monophosphate + Diphosphate  (cytosol)
   Genes: Y75_p3203

49. Thiamine-phosphate kinase, EC 2.7.4.16
   Thiamin monophosphate + ATP -> Thiamine diphosphate + ADP  (cytosol)
   Genes: Y75_p0405

50. Thiamin pyrophosphatase, EC 3.6.1, 3.6.1.-, 3.6.1.15
   Thiamine diphosphate + H2O -> Thiamin monophosphate + Phosphate + H+  (cytosol)
   Genes: Y75_p1104

51. ThDP adenylyl transferase, EC 2.7.7
   H+ + Thiamine diphosphate + ADP -> Phosphate + adenosine thiamine triphosphate  (cytosol)

52. ISC Cysteine desulfuration
   IscS sulfur acceptor protein + L-Cysteine -> IscS with bound sulfur + L-Alanine  (cytosol)
   Genes: Y75_p2483

53. 8-amino-7-oxononanoate synthase, EC 2.3.1.47
   L-Alanine + Pimeloyl-[acyl-carrier protein] -> acyl carrier protein + CO2 + 8-Amino-7-oxononanoate  (cytosol)
   Genes: Y75_p0749

54. Adenosylmethionine-8-amino-7-oxononanoate transaminase, EC 2.6.1.62
   S-Adenosyl-L-methionine + 8-Amino-7-oxononanoate <-> 7,8-Diaminononanoate + S-Adenosyl-4-methylthio-2-oxobutanoate  (cytosol)
   Genes: Y75_p0747

55. Dethiobiotin synthase, EC 6.3.3.3
   ATP + 7,8-Diaminononanoate + CO2 -> Dethiobiotin + 3 H+ + Phosphate + ADP  (cytosol)
   Genes: Y75_p0751

56. Biotin synthase
   S-Adenosyl-L-methionine + Dethiobiotin + [2Fe-2S] iron-sulfur cluster -> L-Methionine + Biotin + H+ + [2Fe-1S] desulfurated iron-sulfur cluster + 5'-Deoxyadenosine  (cytosol)
   Genes: Y75_p0748

57. ISC [2Fe-2S] regeneration
   IscU scaffold protein + IscS with bound sulfur + [2Fe-1S] desulfurated iron-sulfur cluster -> 4 H+ + IscU with bound [2Fe-2S] cluster + IscS sulfur acceptor protein  (cytosol)
   Genes: Y75_p2483 and Y75_p2482

58. ISC [2Fe-2S] Synthesis II
   FADH2 + IscU with bound [2Fe-2S] cluster + 2 Fe2+ + 2 IscS with bound sulfur -> FAD + 2 IscS sulfur acceptor protein + 6 H+ + IscU with two bound [2Fe-2S] clusters  (cytosol)
   Genes: Y75_p3371 and Y75_p2483 and Y75_p2482

59. ISC [4Fe-4S] Reduction
   2 H+ + FADH2 + IscU with two bound [2Fe-2S] clusters -> IscU with bound [4Fe-4S] cluster + FAD  (cytosol)
   Genes: Y75_p2482

60. ISC [4Fe-4S] Transfer
   4 H+ + IscU with bound [4Fe-4S] cluster -> IscU scaffold protein + [4Fe-4S] iron-sulfur cluster  (cytosol)
   Genes: Y75_p2481 and Y75_p2482

61. Iron-sulfur cluster damage (peroxide, spontaneous)
   2 H+ + 2 [4Fe-4S] iron-sulfur cluster + Hydrogen peroxide -> 2 H2O + 2 [3Fe-4S] damaged iron-sulfur cluster + 2 Fe3+  (cytosol)
   Genes: none (spontaneous)

62. Iron-sulfur cluster repair
   [3Fe-4S] damaged iron-sulfur cluster + Fe2+ -> [4Fe-4S] iron-sulfur cluster  (cytosol)
   Genes: Y75_p4095

63. Iron-sulfur cluster damage (nitrous oxide, spontaneous)
   2 H+ + 2 [4Fe-4S] iron-sulfur cluster + 2 Nitric oxide -> H2O + Nitrous oxide + 2 Fe3+ + 2 [3Fe-4S] damaged iron-sulfur cluster  (cytosol)
   Genes: none (spontaneous)

64. Fe(III) reduction
   FADH2 + 2 Fe3+ -> 2 H+ + 2 Fe2+ + FAD  (cytosol)
   Genes: Y75_p3336

65. Ferrochelatase, EC 4.99.1.1
   Protoporphyrin + Fe2+ -> 2 H+ + Protoheme  (cytosol)
   Genes: Y75_p0462

66. ISC [2Fe-2S] Synthesis
   IscU scaffold protein + FADH2 + 2 Fe2+ + 2 IscS with bound sulfur -> 6 H+ + IscU with bound [2Fe-2S] cluster + FAD + 2 IscS sulfur acceptor protein  (cytosol)
   Genes: Y75_p3371 and Y75_p2483 and Y75_p2482

67. ISC [2Fe-2S] Transfer
   4 H+ + IscU with bound [2Fe-2S] cluster -> IscU scaffold protein + [2Fe-2S] iron-sulfur cluster  (cytosol)
   Genes: Y75_p2481 and Y75_p2482

68. SUF [2Fe-2S] Synthesis
   2 SufSE with bound sulfur + 2 Fe2+ + FADH2 + H2O + ATP + SufBCD scaffold complex -> FAD + 7 H+ + 2 SufSE sulfur acceptor complex + SufBCD with bound [2Fe-2S] cluster + ADP + Phosphate  (cytosol)
   Genes: Y75_p3371 and Y75_p1658 and Y75_p1657 and Y75_p1656 and Y75_p1654 and Y75_p1655

69. SUF [2Fe-2S] Synthesis II
   2 SufSE with bound sulfur + 2 Fe2+ + SufBCD with bound [2Fe-2S] cluster + H2O + ATP + FADH2 -> FAD + 7 H+ + ADP + 2 SufSE sulfur acceptor complex + SufBCD with two bound [2Fe-2S] clusters + Phosphate  (cytosol)
   Genes: Y75_p3371 and Y75_p1658 and Y75_p1657 and Y75_p1656 and Y75_p1654 and Y75_p1655

70. SUF [4Fe-4S] Reduction
   2 H+ + FADH2 + SufBCD with two bound [2Fe-2S] clusters -> SufBCD with bound [4Fe-4S] cluster + FAD  (cytosol)
   Genes: Y75_p1658 and Y75_p1657 and Y75_p1656

71. SUF [4Fe-4S] Transfer
   4 H+ + SufBCD with bound [4Fe-4S] cluster -> [4Fe-4S] iron-sulfur cluster + SufBCD scaffold complex  (cytosol)
   Genes: Y75_p1659 and Y75_p1658 and Y75_p1657 and Y75_p1656

72. Lipoate synthase
   2 S-Adenosyl-L-methionine + H+ + NAD+ + [4Fe-4S] iron-sulfur cluster + octanoate (protein bound) -> 2 L-Methionine + NADH + 2 5'-Deoxyadenosine + lipoate (protein bound) + 2 Fe2+ + [2Fe-2S] iron-sulfur cluster  (cytosol)
   Genes: Y75_p0618

73. 5'-deoxyadenosine nuclosidase
   5'-Deoxyadenosine + H2O -> 5'-deoxyribose + Adenine  (cytosol)
   Genes: Y75_p0156

74. Sirohydrochlorin ferrochelatase, EC 4.99.1.4
   Fe2+ + sirohydrochlorin -> Siroheme + 3 H+  (cytosol)
   Genes: Y75_p3807

75. SUF [2Fe-2S] regeneration
   SufSE with bound sulfur + SufBCD scaffold complex + H2O + ATP + [2Fe-1S] desulfurated iron-sulfur cluster -> Phosphate + 5 H+ + ADP + SufSE sulfur acceptor complex + SufBCD with bound [2Fe-2S] cluster  (cytosol)
   Genes: Y75_p1658 and Y75_p1657 and Y75_p1656 and Y75_p1654 and Y75_p1655

76. SUF [2Fe-2S] Transfer
   4 H+ + SufBCD with bound [2Fe-2S] cluster -> SufBCD scaffold complex + [2Fe-2S] iron-sulfur cluster  (cytosol)
   Genes: Y75_p1659 and Y75_p1658 and Y75_p1657 and Y75_p1656

77. SUF Cysteine desulfuration
   L-Cysteine + SufSE sulfur acceptor complex -> SufSE with bound sulfur + L-Alanine  (cytosol)
   Genes: Y75_p1654 and Y75_p1655

78. MoaD sulfuration (nadh, assumed)
   NADH + IscS with bound sulfur + MoaD Protein with bound AMP -> MoaD Protein with thiocarboxylate + IscS sulfur acceptor protein + AMP + NAD+  (cytosol)
   Genes: Y75_p2483 and Y75_p0757

79. Molybdopterin synthase
   2 MoaD Protein with thiocarboxylate + cyclic pyranopterin monophosphate + Cu2+ -> 2 MoaD Protein with carboxylate + 5 H+ + molybdopterin  (cytosol)
   Genes: Y75_p0757 and Y75_p0758

80. Molybdopterin synthase sulfurylase
   MoaD Protein with carboxylate + H+ + ATP -> Diphosphate + MoaD Protein with bound AMP  (cytosol)
   Genes: Y75_p0799

81. Molybdopterin adenylyltransferase, EC 2.7.7.75
   H+ + ATP + molybdopterin -> Diphosphate + adenylated molybdopterin  (cytosol)
   Genes: Y75_p0009

82. Bis-molybdenum cofactor synthase
   adenylated molybdopterin + molybdenum cofactor -> bis-molybdenum cofactor + AMP + Cu2+  (cytosol)
   Genes: Y75_p0800

83. Bis-molybdopterin guanine dinucleotide synthase (single GDP)
   H+ + bis-molybdenum cofactor + GTP -> Diphosphate + bis-molybdopterin mono-guanine dinucleotide  (cytosol)
   Genes: Y75_p3328 or (Y75_p3328 and Y75_p3329)

84. Bis-molybdopterin guanine dinucleotide synthase
   H+ + GTP + bis-molybdopterin mono-guanine dinucleotide -> Diphosphate + bis-molybdopterin guanine dinucleotide  (cytosol)
   Genes: Y75_p3328 or (Y75_p3328 and Y75_p3329)

85. Tungsten bispterin cofactor synthase
   tungsten binding cofactor + adenylated molybdopterin -> AMP + tungsten bispterin cofactor + Cu2+  (cytosol)
   Genes: Y75_p0800

86. Tungsten bispterin guanine dinucleotide synthase (single GDP)
   GTP + H+ + tungsten bispterin cofactor -> tungsten bispterin cofactor mono-guanine dinucleotide + Diphosphate  (cytosol)
   Genes: Y75_p3328 or (Y75_p3328 and Y75_p3329)

87. Tungsten bispterin guanine dinucleotide synthase
   H+ + tungsten bispterin cofactor mono-guanine dinucleotide + GTP -> Diphosphate + tungsten bispterin cofactor guanine dinucleotide  (cytosol)
   Genes: Y75_p3328 or (Y75_p3328 and Y75_p3329)

88. Molybdenum cofactor synthase
   adenylated molybdopterin + 2 H+ + Molybdate -> Cu2+ + AMP + H2O + molybdenum cofactor  (cytosol)
   Genes: Y75_p0800

89. Molybdopterin cytidine dinucleotide synthase
   H+ + molybdenum cofactor + CTP -> Diphosphate + molybdopterin cytosine dinucleotide  (cytosol)
   Genes: Y75_p2810

90. Molybdopterin guanine dinucleotide synthase
   H+ + molybdenum cofactor + GTP -> molybdopterin guanine dinucleotide + Diphosphate  (cytosol)
   Genes: Y75_p3328 or (Y75_p3328 and Y75_p3329)

91. Tungsten pterin cofactor synthase
   adenylated molybdopterin + tungstate + 2 H+ -> H2O + Cu2+ + AMP + tungsten binding cofactor  (cytosol)
   Genes: Y75_p0800

92. Thiazole phosphate synthesis
   L-Tyrosine + L-Cysteine + 1-deoxy-D-xylulose 5-phosphate + ATP -> L-Alanine + H+ + AMP + 4-Methyl-5-(2-phosphoethyl)-thiazole + 4-Hydroxy-benzyl-alcohol + H2O + Diphosphate + CO2  (cytosol)
   Genes: Y75_p2483 and Y75_p3204 and (Y75_p3207 and Y75_p3206) and Y75_p0411 and Y75_p3205

93. Gamma-glutamylcysteine synthetase, EC 6.3.2.2
   L-Cysteine + L-Glutamate + ATP -> H+ + gamma-L-Glutamyl-L-cysteine + ADP + Phosphate  (cytosol)
   Genes: Y75_p2631

94. Glutathione synthetase, EC 6.3.2.3
   Glycine + ATP + gamma-L-Glutamyl-L-cysteine -> Phosphate + Reduced glutathione + ADP + H+  (cytosol)
   Genes: Y75_p2877

95. Formaldehyde glutathione ligase (spontaneous), EC 4.4.1.22
   Formaldehyde + Reduced glutathione <-> hydroxymethylglutathione  (cytosol)
   Genes: none (spontaneous)

96. Formaldehyde dehydrogenase, EC 1.1.1, 1.1.1.284
   NAD+ + hydroxymethylglutathione <-> H+ + NADH + S-Formylglutathione  (cytosol)
   Genes: Y75_p0345

97. S-Formylglutathione hydralase, EC 3.1.2.12
   S-Formylglutathione + H2O -> H+ + Formate + Reduced glutathione  (cytosol)
   Genes: Y75_p2116 or Y75_p0344

98. Glutathione oxidoreductase, EC 1.8.1.7
   Oxidized glutathione + NADPH + H+ <-> 2 Reduced glutathione + NADP+  (cytosol)
   Genes: Y75_p3677

99. Glutamyl-tRNA synthetase, EC 6.1.1, 6.1.1.17, 6.1.1.24
   ATP + tRNA (Glu) + L-Glutamate -> L-Glutamyl-tRNA(Glu) + AMP + Diphosphate  (cytosol)
   Genes: Y75_p2364

100. Glutamyl-tRNA reductase, EC 1.2.1.70
   H+ + NADPH + L-Glutamyl-tRNA(Glu) -> tRNA (Glu) + NADP+ + L-Glutamate 1-semialdehyde  (cytosol)
   Genes: Y75_p1182

101. Glutamate-1-semialdehyde aminotransferase, EC 5.4.3.8
   L-Glutamate 1-semialdehyde <-> 5-Amino-4-oxopentanoate  (cytosol)
   Genes: Y75_p0151

102. Porphobilinogen synthase, EC 4.2.1.24
   2 5-Amino-4-oxopentanoate -> Porphobilinogen + 2 H2O + H+  (cytosol)
   Genes: Y75_p0358

103. Hydroxymethylbilane synthase, EC 2.5.1.61, 4.3.1.8
   H2O + 4 Porphobilinogen -> 4 Ammonium + Hydroxymethylbilane  (cytosol)
   Genes: Y75_p3373

104. Uroporphyrinogen-III synthase, EC 4.2.1.75
   Hydroxymethylbilane -> Uroporphyrinogen III + H2O  (cytosol)
   Genes: Y75_p3374

105. Uroporphyrinogen methyltransferase, EC 2.1.1.107
   2 S-Adenosyl-L-methionine + Uroporphyrinogen III -> H+ + 2 S-Adenosyl-L-homocysteine + dihydrosirohydrochlorin  (cytosol)
   Genes: Y75_p3375 or Y75_p3807

106. Sirohydrochlorin dehydrogenase (NAD), EC 1.3.1.76
   NAD+ + dihydrosirohydrochlorin -> sirohydrochlorin + NADH + H+  (cytosol)
   Genes: Y75_p3807

107. Sirohydrochlorin cobaltochelatase, EC 4.99.1.3
   dihydrosirohydrochlorin + Co2+ -> 2 H+ + Cobalt-precorrin-2  (cytosol)
   Genes: Y75_p3807

108. Uroporphyrinogen decarboxylase (uroporphyrinogen III), EC 4.1.1.37
   4 H+ + Uroporphyrinogen III -> Coproporphyrinogen III + 4 CO2  (cytosol)
   Genes: Y75_p3199